One subsystem of AGORA2 Citrobacter freundii GTC 09479, a genome-scale metabolic model of Citrobacter freundii GTC 09479, version 2.01: 31 reactions and 65 genes.

1. arabinose-5-phosphate isomerase, EC 5.3.1.13
   D-ribulose 5-phosphate(2-) <-> D-Arabinose 5-phosphate  (cytosol)
   Genes: (H262_RS14710 or H262_RS20215) or H262_RS06895

2. altronate hydrolase, EC 4.2.1.7
   D-Altronate -> 2-Dehydro-3-deoxy-D-gluconate + H2O  (cytosol)
   Genes: WP_003024809.1 or H262_RS08115

3. 2-dehydro-3-deoxygluconokinase, EC 2.7.1.178, 2.7.1.45
   2-Dehydro-3-deoxy-D-gluconate + ATP -> 2-Dehydro-3-deoxy-D-gluconate 6-phosphate + ADP + H+  (cytosol)
   Genes: H262_RS08550

4. 2-deoxy-D-gluconate 3-dehydrogenase
   2-Dehydro-3-deoxy-D-gluconate + NAD+ <-> 2,5-Diketo-3-deoxy-D-gluconate + H+ + NADH  (cytosol)
   Genes: H262_RS06890 or kduD [WP_003033923.1] or H262_RS22500

5. L-arabinose isomerase, EC 5.3.1.4
   L-arabinose <-> L-Ribulose  (cytosol)
   Genes: (H262_RS10205 or WP_003845710.1) or (WP_003843559.1 or H262_RS17750 or H262_RS21730)

6. ATP:D-glucuronate 1-phosphotransferase
   ATP + D-glucuronate <-> 1-Phospho-alpha-D-glucuronate + ADP  (cytosol)
   Genes: H262_RS06615 or H262_RS04235

7. 2-deoxy-D-gluconate 3-dehydrogenase
   2-Deoxy-D-gluconate + NAD+ <-> 3-Dehydro-2-deoxy-D-gluconate + H+ + NADH  (cytosol)
   Genes: H262_RS06890 or kduD [WP_003033923.1] or H262_RS22500

8. D ribose aldose ketose isomerase
   D-ribose <-> D-ribulose  (cytosol)
   Genes: H262_RS19695

9. L-Galactono-1,4-lactone:oxygen 3-oxidoreductase
   L-Galactono-1,4-lactone + O2 <-> L-ascorbate + Hydrogen peroxide + H+  (cytosol)
   Genes: hemG [WP_003017846.1]

10. D-Gluconate:NAD+ 5-oxidoreductase
   D-gluconate + NAD+ <-> 5-Dehydro-D-gluconate + H+ + NADH  (cytosol)
   Genes: WP_003845719.1

11. D-Galactono-1,4-lactone hydroxyacylhydrolase
   gamma-D-Galactonolactone + H2O <-> D-Galactonate + H+  (cytosol)
   Genes: WP_003018489.1 or WP_003844021.1

12. ATP:D-galacturonate 1-phosphotransferase
   ATP + D-Galacturonate <-> ADP + D-Galacturonate 1-phosphate  (cytosol)
   Genes: WP_003036776.1

13. glucuronate isomerase (D-glucuronate), EC 5.3.1.12
   D-glucuronate <-> D-Fructuronate  (cytosol)
   Genes: (uxaC [WP_003024811.1] or H262_RS08120) or WP_003844283.1

14. Mannonate oxidoreductase, EC 1.1.1.57
   D-Mannonate + NAD+ <-> D-Fructuronate + H+ + NADH  (cytosol)
   Genes: (H262_RS10915 or H262_RS12530 or H262_RS21510) or WP_003845586.1

15. glucuronate isomerase (D-galacturonate), EC 5.3.1.12
   D-Galacturonate <-> D-Tagaturonate  (cytosol)
   Genes: (H262_RS08120 or uxaC [WP_003024811.1]) or WP_003844283.1

16. tagaturonate reductase, EC 1.1.1.58
   D-Altronate + NAD+ <-> H+ + NADH + D-Tagaturonate  (cytosol)
   Genes: WP_003843637.1 or H262_RS10760 or WP_003845613.1 or H262_RS21380

17. 3-keto-L-gulonate 6-phosphate decarboxylase, EC 4.1.1.85
   3-keto-L-gulonate-6-phosphate + H+ -> CO2 + L-Xylulose 5-phosphate  (cytosol)
   Genes: H262_RS13850

18. L-ribulose-5-phosphate 3-epimerase, EC 5.1.3.22, 5.-.-.-
   L-Ribulose 5-phosphate <-> L-Xylulose 5-phosphate  (cytosol)
   Genes: 1288347.3.4571_38.peg

19. lacaldehyde reductase (R-propane-1,2-diol forming), EC 1.1.1.77
   H+ + (R)-lactaldehyde + NADH <-> (R)-propane-1,2-diol + NAD+  (cytosol)
   Genes: H262_RS06600 or WP_003846521.1 or WP_003847880.1

20. Lacaldehyde reductase (R-propane-1,2-diol forming), NADPH, EC 1.1.1.21
   H+ + (R)-lactaldehyde + NADPH <-> (R)-propane-1,2-diol + NADP+  (cytosol)
   Genes: H262_RS17990

21. D-mannonate hydrolyase, EC 4.2.1.8
   D-Mannonate -> 2-Dehydro-3-deoxy-D-gluconate + H2O  (cytosol)
   Genes: H262_RS12525 or H262_RS10920 or WP_003837169.1 or WP_003845159.1

22. ATP:D-ribulose-5-phosphate 1-phosphotransferase, EC 2.7.1.19
   ATP + D-ribulose 5-phosphate(2-) <-> ADP + H+ + D-Ribulose 1,5-bisphosphate  (cytosol)
   Genes: WP_003827751.1 or H262_RS10585

23. L-ribulose-phosphate 4-epimerase, EC 5.1.3.4
   L-Ribulose 5-phosphate <-> D-xylulose 5-phosphate(2-)  (cytosol)
   Genes: WP_003839510.1 or WP_003024215.1 or WP_003845707.1 or H262_RS10210

24. Rhamnulokinase, EC 2.7.1.5
   ATP + L-xylulose <-> ADP + H+ + L-Xylulose 1-phosphate  (cytosol)
   Genes: WP_003847874.1 or H262_RS00705

25. UDP-4-deoxy-4-formamido-L-arabinose:undecaprenyl-phosphate 4-deoxy-4-formamido-L-arabinosyltransferase
   Uridine 5-diphospho-beta-(4-deoxy-4-formamido-L-arabinose) + Undecaprenyl phosphate <-> Undecaprenyl phosphate alpha-L-Ara4FN + UDP  (cytosol)
   Genes: H262_RS00370

26. UDP galactose:undecaprenyl-phosphate galactose phosphotransferase
   Undecaprenyl phosphate + UDP-D-galactose(2-) <-> alpha-D-Galactosyl-diphosphoundecaprenol + UMP  (cytosol)
   Genes: WP_003844301.1 or H262_RS17815

27. UDP-glucose 4,6-hydro-lyase (UDP-4-dehydro-6-deoxy-D-glucose-forming)
   UDPglucose <-> H2O + UDP-4-dehydro-6-deoxy-D-glucose  (cytosol)
   Genes: H262_RS10920 or WP_003837169.1 or H262_RS12525 or WP_003845159.1

28. UDPglucoseNAD+ oxidoreductase, EC 1.1.1.22
   H2O + 2 NAD+ + UDPglucose <-> 3 H+ + 2 NADH + UDP-D-glucuronate  (cytosol)
   Genes: WP_003844288.1 or H262_RS17850

29. xylose isomerase, EC 5.3.1.5
   aldehydo-D-xylose <-> D-xylulose  (cytosol)
   Genes: (xylA [WP_003024252.1] or H262_RS16245) or (WP_003837342.1 or pgi [WP_003031668.1] or H262_RS15595 or H262_RS10395 or WP_003845667.1)

30. 3-Dehydro-L-gulonate:NAD+ 2-oxidoreductase, EC 1.1.1.130
   3-dehydro-L-gulonate + NADP+ <-> (4R,5S)-4,5,6-trihydroxy-2,3-dioxohexanoate + H+ + NADPH  (cytosol)
   Genes: (H262_RS16280 or yiaK [WP_003024235.1]) or (yiaK [WP_003024235.1] or H262_RS16280)

31. 2,3 dioxo-L-gulonate reductase, EC 1.1.1.-
   (4R,5S)-4,5,6-trihydroxy-2,3-dioxohexanoate + H+ + NADH -> 3-dehydro-L-gulonate + NAD+  (cytosol)
   Genes: (H262_RS16280 or yiaK [WP_003024235.1]) or (H262_RS16280 or yiaK [WP_003024235.1])

Genes: H262_RS16280, yiaK, H262_RS14710, H262_RS20215, H262_RS06895, WP_003024809.1, H262_RS08115, H262_RS10205, WP_003845710.1, WP_003843559.1, H262_RS17750, H262_RS21730, H262_RS08550, H262_RS06890, kduD, H262_RS22500, H262_RS06615, H262_RS04235, H262_RS19695, hemG, WP_003845719.1, WP_003018489.1, WP_003844021.1, WP_003036776.1, uxaC, H262_RS08120, WP_003844283.1, H262_RS13850, H262_RS06600, WP_003846521.1, WP_003847880.1, H262_RS17990, H262_RS10915, H262_RS12530, H262_RS21510, WP_003845586.1, H262_RS12525, H262_RS10920, WP_003837169.1, WP_003845159.1, WP_003827751.1, H262_RS10585, 1288347.3.4571_38.peg, WP_003839510.1, WP_003024215.1, WP_003845707.1, H262_RS10210, WP_003847874.1, H262_RS00705, WP_003843637.1, H262_RS10760, WP_003845613.1, H262_RS21380, H262_RS00370, WP_003844301.1, H262_RS17815, WP_003844288.1, H262_RS17850, xylA, H262_RS16245, WP_003837342.1, pgi, H262_RS15595, H262_RS10395, WP_003845667.1

Subsystem: Pentose and glucuronate interconversions